Pathway: Propanoate metabolism - Enterococcus faecium ATCC 8459 = NRRL B-2354
KEGG pathway efm00640
Organism: Enterococcus faecium ATCC 8459 = NRRL B-2354 (Prokaryotes > Bacteria > Bacilli > Enterococcus)
Projected from a reference pathway through KEGG orthologs, so not all of it need apply to this organism.
Class: Metabolism > Carbohydrate metabolism

Reactions
- Propanoyl phosphate <=> Propanoyl-CoA. Propanoyl-CoA + Orthophosphate <=> Propanoyl phosphate + CoA (R00921, EC 2.3.1.8). Catalysed by phosphate acetyltransferase: M7W_840.
- Enzyme N6-(dihydrolipoyl)lysine => Enzyme N6-(lipoyl)lysine. Enzyme N6-(dihydrolipoyl)lysine + NAD+ <=> Enzyme N6-(lipoyl)lysine + NADH + H+ (R07618, EC 1.8.1.4). Catalysed by dihydrolipoyl dehydrogenase: M7W_1726.
- Propanoate <=> Propanoyl phosphate. ATP + Propanoate <=> ADP + Propanoyl phosphate (R01353, EC 2.7.2.1). Catalysed by acetate kinase: M7W_2470.
- Propenoyl-CoA => Propanoyl-CoA. Propanoyl-CoA + NADP+ <=> Propenoyl-CoA + NADPH + H+ (R00919, EC 1.3.1.-). Catalysed by acrylyl-CoA reductase (NADPH): M7W_858.
- Acetyl-CoA => Malonyl-CoA. ATP + Acetyl-CoA + HCO3- <=> ADP + Orthophosphate + Malonyl-CoA (R00742, EC 6.4.1.2). Catalysed by acetyl-CoA carboxylase, biotin carboxylase subunit: M7W_1451; acetyl-CoA carboxylase carboxyl transferase subunit alpha: M7W_1453; acetyl-CoA carboxylase carboxyl transferase subunit beta: M7W_1452; acetyl-CoA carboxylase biotin carboxyl carrier protein: M7W_1449.
- 2-Hydroxybutanoic acid <=> 2-Oxobutanoate. 2-Hydroxybutanoic acid + NAD+ <=> 2-Oxobutanoate + NADH + H+ (R01000, EC 1.1.1.27). Catalysed by L-lactate dehydrogenase: M7W_1881, M7W_2564.
- Glycerone phosphate => Methylglyoxal. Glycerone phosphate <=> Methylglyoxal + Orthophosphate (R01016, EC 4.2.3.3). Catalysed by methylglyoxal synthase: M7W_2274.
- Propane-1,2-diol <=> (S)-Lactaldehyde. Propane-1,2-diol + NAD+ <=> (S)-Lactaldehyde + NADH + H+ (R02257, EC 1.1.1.77). Catalysed by lactaldehyde reductase: M7W_438.
